Pathway: Glycerolipid metabolism - Corynebacterium diphtheriae BH8
KEGG pathway cdb00561
Organism: Corynebacterium diphtheriae BH8 (Prokaryotes > Bacteria > Actinomycetota > Corynebacterium)
Derived from the reference map by orthology, which does not show that the pathway is active here.
Class: Metabolism > Lipid metabolism

Reactions
* 1-Acyl-sn-glycerol 3-phosphate => Phosphatidate. Phosphatidate + CoA <=> 1-Acyl-sn-glycerol 3-phosphate + Acyl-CoA (R02241, EC 2.3.1.51). Catalysed by 1-acyl-sn-glycerol-3-phosphate acyltransferase: plsC (CDBH8_1604).
* 1,2-Diacyl-sn-glycerol => Triacylglycerol. Triacylglycerol + CoA <=> 1,2-Diacyl-sn-glycerol + Acyl-CoA (R02251, EC 2.3.1.20). Catalysed by diacylglycerol O-acyltransferase / trehalose O-mycolyltransferase / mycolyltransferase Ag85: cmtB (CDBH8_2170).
* sn-Glycerol 3-phosphate => Glycerol. sn-Glycerol 3-phosphate + H2O <=> Glycerol + Orthophosphate (R00841, EC 3.1.3.21). Catalysed by glycerol-1-phosphatase: CDBH8_1160.
* Glycerol => sn-Glycerol 3-phosphate. ATP + Glycerol <=> ADP + sn-Glycerol 3-phosphate (R00847, EC 2.7.1.30). Catalysed by glycerol kinase: glpK (CDBH8_2217).
* Glycerone => Glycerone phosphate. Phosphoenolpyruvate + Glycerone <=> Pyruvate + Glycerone phosphate (R01012, EC 2.7.1.121). Catalysed by phosphoenolpyruvate---glycerone phosphotransferase subunit DhaK: CDBH8_2330; phosphoenolpyruvate---glycerone phosphotransferase subunit DhaL: CDBH8_2331; phosphoenolpyruvate---glycerone phosphotransferase subunit DhaM: CDBH8_2332.
* D-Glycerate => 2-Phospho-D-glycerate. D-Glycerate + ATP <=> 2-Phospho-D-glycerate + ADP (R08572, EC 2.7.1.165). Catalysed by glycerate 2-kinase: CDBH8_1535.
